One subsystem of Path2Models BMID000000141610, a genome-scale metabolic model of Yersinia pestis bv. Antiqua (strain Angola): 11 reactions and 7 genes.
The model assigns no subsystems; reactions are grouped by the KEGG pathway of their KEGG reaction, so a group may be only a fragment of its pathway. Arrows are two-way because the pipeline did not curate directions.

- H2O + dioxygen + pyridoxaminium(1+) ⇌ NH4(+) + hydrogen peroxide + pyridoxal in the intracellular. Pyridoxamine:oxygen oxidoreductase (deaminating) (EC 1.4.3.5), encoded by YpAngola_A2555. KEGG R01710.
- H2O + pyridoxamine 5'-phosphate(1-) + dioxygen ⇌ NH4(+) + pyridoxal 5'-phosphate + hydrogen peroxide in the intracellular. Pyridoxamine-5'-phosphate:oxygen oxidoreductase (deaminating) (EC 1.4.3.5), encoded by YpAngola_A2555. KEGG R00277.
- dioxygen + pyridoxine 5'-phosphate(2-) ⇌ pyridoxal 5'-phosphate + hydrogen peroxide in the intracellular. Pyridoxine 5-phosphate:oxygen oxidoreductase (EC 1.4.3.5), encoded by YpAngola_A2555. KEGG R00278.
- dioxygen + pyridoxine ⇌ hydrogen peroxide + pyridoxal in the intracellular. Pyridoxine:oxygen oxidoreductase (deaminating) (EC 1.1.3.12, 1.4.3.5), encoded by YpAngola_A2555. KEGG R01711.
- H(+) + pyridoxal + NADPH ⇌ pyridoxine + NADP(+) in the intracellular. Pyridoxine:NADP+ 4-oxidoreductase (EC 1.1.1.65), encoded by YpAngola_A2555. KEGG R01708.
- H(+) + 2 H2O + pyridoxine 5'-phosphate(2-) + phosphate ⇌ 3-ammonio-2-oxopropyl phosphate(1-) + 1-deoxy-D-xylulose 5-phosphate(2-) in the intracellular. pyridoxine 5'-phosphate synthase (EC 2.6.99.2), encoded by YpAngola_A3614. KEGG R05838.
- H2O + 4-(phosphonooxy)-L-threonine ⇌ 4-hydroxy-L-threonine + phosphate in the intracellular. O-Phospho-4-hydroxy-L-threonine phospho-lyase (adding water) (EC 4.2.3.1), encoded by YpAngola_A0806. KEGG R05086.
- 2 H(+) + NADH(2-) + (2S)-2-amino-3-oxo-4-(phosphonatooxy)butanoate ⇌ 4-(phosphonooxy)-L-threonine + NAD(+) in the intracellular. NAD-dependent threonine 4-phosphate dehydrogenase (EC 1.1.1.262), encoded by YpAngola_A0771. KEGG R05681.
- H(+) + NADH(2-) + (R)-3-hydroxy-2-oxo-4-(phosphonatoooxy)butanoate ⇌ 4-O-phosphonato-D-erythronate(3-) + NAD(+) in the intracellular. 4-phospho-D-erythronate:NAD+ 2-oxidoreductase (EC 1.1.1.290), encoded by YpAngola_A0364. KEGG R04210.
- H2O + D-erythrose 4-phosphate(2-) + NAD(+) ⇌ 2 H(+) + NADH(2-) + 4-O-phosphonato-D-erythronate(3-) in the intracellular. D-erythrose 4-phosphate:NAD+ oxidoreductase (EC 1.2.1.72), encoded by YpAngola_A3815. KEGG R01825.
- 2-oxoglutarate + 4-(phosphonooxy)-L-threonine ⇌ (R)-3-hydroxy-2-oxo-4-(phosphonatoooxy)butanoate + L-glutamate in the intracellular. O-Phospho-4-hydroxy-L-threonine:2-oxoglutarate aminotransferase (EC 2.6.1.52), encoded by YpAngola_A1952. KEGG R05085.

Genes: YpAngola_A2555, YpAngola_A0806, YpAngola_A0771, YpAngola_A1952, YpAngola_A0364, YpAngola_A3815, YpAngola_A3614

Subsystem: Vitamin B6 metabolism